One subsystem of KBase model GCF_000800475.2, a genome-scale metabolic model of Bifidobacterium pseudolongum PV8-2: 16 reactions and 1 gene.
The model file names no subsystems; reactions are grouped by the subsystem or pathway that their identifiers have in BiGG, VMH, KEGG or MetaCyc, so a group may be only a fragment of its pathway.

1. (R)-3-Hydroxytetradecanoly-[acyl-carrier-protein]:UDP-N-acetyl-glucosamine 3-O-(3-hydroxytetradecanoyl)transferase, EC 2.3.1.129
   UDP-N-acetylglucosamine + H+ + HMA → UDP-3-O-(beta-hydroxymyristoyl)-N-acetylglucosamine + ACP  (cytosol)

2. UDP-3-O-[(3R)-3-hydroxymyristoyl]-N-acetylglucosamine amidohydrolase, EC 3.5.1.108
   H2O + UDP-3-O-(beta-hydroxymyristoyl)-N-acetylglucosamine → Acetate + UDP-3-O-(beta-hydroxymyristoyl)-D-glucosamine  (cytosol)

3. (3R)-3-hydroxymyristoyl-[acyl-carrier protein]:UDP-3-O-[(3R)-3-hydroxymyristoyl]-alpha-D-glucosamine N-acetyltransferase, EC 2.3.1.191
   UDP-3-O-(beta-hydroxymyristoyl)-D-glucosamine + HMA → UDP-2,3-bis(3-hydroxytetradecanoyl)glucosamine + ACP  (cytosol)

4. UDP-2,3-bis(3-hydroxytetradecanoyl)glucosamine:2,3-bis-(3-hydroxytetradecanoyl)-alpha-D-glucosaminyl-1-phosphate 2,3-bis(3-hydroxytetradecanoyl)-glucosaminyltransferase, EC 2.4.1.182
   UDP-2,3-bis(3-hydroxytetradecanoyl)glucosamine + Lipid X → UDP + Lipid A disaccharide  (cytosol)

5. ATP:2,3,2',3'-tetrakis(3-hydroxytetradecanoyl)-D-glucosaminyl-beta-D-1,6-glucosaminyl-alpha-phosphate 4-O'-phosphotransferase, EC 2.7.1.130
   ATP + Lipid A disaccharide → ADP + H+ + Lipid IV(A)  (cytosol)

6. CMP-3-deoxy-D-manno-oct-2-ulosonate:lipid IVA 3-deoxy-D-manno-oct-2-ulosonate transferase, EC 2.4.99.12
   CMP-KDO + Lipid IV(A) → CMP + H+ + KDO-lipid IV(A)  (cytosol)

7. CMP-3-deoxy-D-manno-oct-2-ulosonate:(KDO)-lipid IVA 3-deoxy-D-manno-oct-2-ulosonate transferase, EC 2.4.99.13
   CMP-KDO + KDO-lipid IV(A) → CMP + H+ + kdo2-lipid iva  (cytosol)

8. Endotoxin Synthesis (lauroyl transferase), EC 2.3.1.-, 2.3.1.241
   kdo2-lipid iva + Dodecanoyl-ACP → Lauroyl-KDO2-lipid IV(A) + ACP  (cytosol)
   Genes: AH67_RS04335

9. Endotoxin Synthesis (myristoyl transferase), EC 2.3.1.-
   Lauroyl-KDO2-lipid IV(A) + Myristoyl-ACP → kdo2-lipid a + ACP  (cytosol)

10. UDP-2,3-bis[(3R)-3-hydroxymyristoyl]-alpha-D-glucosamine 2,3-bis[(3R)-3-hydroxymyristoyl]-beta-D-glucosaminyl 1-phosphate phosphohydrolase, EC 3.6.1.54
   H2O + UDP-2,3-bis(3-hydroxytetradecanoyl)glucosamine → 2 H+ + UMP + Lipid X  (cytosol)

11. CTP:3-deoxy-D-manno-octulosonate cytidylyltransferase, EC 2.7.7.38
   CTP + KDO → PPi + H+ + CMP-KDO  (cytosol)

12. D-glycero-beta-D-manno-heptose-7-phosphate aldose-ketose-isomerase, EC 5.3.1.28
   Sedoheptulose7-phosphate → D-Glycero-D-manno-heptose7-phosphate  (cytosol)

13. ATP:D-glycero-beta-D-manno-heptose 7-phosphate 1-phosphotransferase, EC 2.7.1.167
   ATP + D-Glycero-D-manno-heptose7-phosphate → ADP + H+ + D-Glycero-D-manno-heptose1-7-bisphosphate  (cytosol)

14. D-glycero-beta-D-manno-heptose 1,7-bisphosphate 7-phosphohydrolase, EC 3.1.3.82
   H2O + D-Glycero-D-manno-heptose1-7-bisphosphate → Phosphate + D-Glycero-D-manno-heptose1-phosphate  (cytosol)

15. ATP:D-glycero-beta-D-manno-heptose 1-phosphate adenylyltransferase, EC 2.7.7.70
   ATP + D-Glycero-D-manno-heptose1-phosphate → PPi + ADP-D-glycero-D-manno-heptose  (cytosol)

16. ADP-D-glycero-D-manno-heptose 6-epimerase, EC 5.1.3.20
   ADP-D-glycero-D-manno-heptose → ADP-L-glycero-D-manno-heptose  (cytosol)

Subsystem: Lipopolysaccharide biosynthesis